No description (dengxiao01/model_contorl): Nucleotide Salvage Pathway
Organism: Aspergillus fumigatus Af293
5 reactions and 6 genes.
The model file names no subsystems; reactions are grouped by the subsystem or pathway that their identifiers have in BiGG, VMH, KEGG or MetaCyc, so a group may be only a fragment of its pathway.

1. mnxr152871, EC 3.5.4.2
   adenine + H(+) + H2O <=> NH4(+) + hypoxanthine  (generic compartment 1)
   Genes: aah1;AFUA_2G09150

2. mnxr188495, EC 3.1.3.2, 3.6.1.42, 3.6.1.5, 3.6.1.55, 3.6.1.6
   GMP + H(+) + phosphate <=> GDP + H2O  (generic compartment 1)
   Genes: gda1;AfA14E5.03c;AFUA_1G12150

3. mnxr188527, EC 3.1.3.5, 3.1.3.99
   IMP + H2O <=> inosine + phosphate  (generic compartment 1)
   Genes: isn1;AFUA_4G00970

4. mnxr188537, EC 2.3.1.193, 2.7.7.4, 3.1.3.2, 3.6.1.15, 3.6.1.3, 3.6.1.5, 3.6.4.13, 3.6.5.1, 3.6.5.2, 3.6.5.3, 3.6.5.4, 3.6.5.5, 3.6.5.6, 3.6.5.n1
   GDP + H(+) + phosphate <=> GTP + H2O  (generic compartment 1)
   Genes: guf1;AFUA_3G14350 or sar1;AFUA_1G04940

5. mnxr95450, EC 2.7.4.10, 2.7.4.3, 2.7.4.4, 2.7.4.8
   ATP + AMP <=> 2 ADP  (generic compartment 1)
   Genes: adk1;AFUA_1G07530